A KEGG organism pathway
Organism: Bacillus thuringiensis Bt407 (Prokaryotes > Bacteria > Bacilli > Bacillus)
The steps and any description are KEGG's general ones. This genome's genes are matched to them by orthology.

[Reaction sequence 1]
(1) Tetrahydrofolate <=> 5,10-Methylenetetrahydrofolate. 5,10-Methylenetetrahydrofolate + Glycine + H2O <=> Tetrahydrofolate + L-Serine (R00945, EC 2.1.2.1). Catalysed by glycine hydroxymethyltransferase: glyA (BTB_c55170).
(2) 5,10-Methylenetetrahydrofolate <=> 5,10-Methenyltetrahydrofolate. 5,10-Methylenetetrahydrofolate + NADP+ <=> 5,10-Methenyltetrahydrofolate + NADPH (R01220, EC 1.5.1.5). Catalysed by methylenetetrahydrofolate dehydrogenase (NADP+) / methenyltetrahydrofolate cyclohydrolase: folD (BTB_c43220).
(3) 5,10-Methenyltetrahydrofolate <=> 10-Formyltetrahydrofolate. 5,10-Methenyltetrahydrofolate + H2O <=> 10-Formyltetrahydrofolate + H+ (R01655, EC 3.5.4.9). Catalysed by methylenetetrahydrofolate dehydrogenase (NADP+) / methenyltetrahydrofolate cyclohydrolase: folD.
(4) 10-Formyltetrahydrofolate <=> Tetrahydrofolate. Tetrahydrofolate + Formate + ATP <=> ADP + Orthophosphate + 10-Formyltetrahydrofolate (R00943, EC 6.3.4.3). Catalysed by formate--tetrahydrofolate ligase: fhs (BTB_c21650).

[Further reactions]
* L-Cystathionine => L-Cysteine. L-Cystathionine + H2O <=> L-Cysteine + Ammonia + 2-Oxobutanoate (R01001, EC 4.4.1.1). Catalysed by cystathionine gamma-lyase / homocysteine desulfhydrase: mccB (BTB_c45120).
* L-Methionine => S-Adenosyl-L-methionine. Orthophosphate + Diphosphate + S-Adenosyl-L-methionine <=> ATP + L-Methionine + H2O (R00177, EC 2.5.1.6). Catalysed by S-adenosylmethionine synthetase: metK (BTB_c49190).
* 5-Methyltetrahydrofolate <=> Tetrahydrofolate. 5-Methyltetrahydrofolate + L-Homocysteine <=> Tetrahydrofolate + L-Methionine (R00946, EC 2.1.1.13). Catalysed by 5-methyltetrahydrofolate--homocysteine methyltransferase: metH (BTB_c43970); methionine synthase / methylenetetrahydrofolate reductase (NADH): yitJ (BTB_c43980).
* Tetrahydrofolate <=> 5,10-Methylenetetrahydrofolate. [Protein]-S8-aminomethyldihydrolipoyllysine + Tetrahydrofolate <=> Dihydrolipoylprotein + 5,10-Methylenetetrahydrofolate + Ammonia (R04125, EC 2.1.2.10). Catalysed by glycine cleavage system T protein (aminomethyltransferase): gcvT (BTB_c43690).
* 5,10-Methylenetetrahydrofolate <=> Dihydrofolate. dUMP + 5,10-Methylenetetrahydrofolate <=> Dihydrofolate + dTMP (R02101, EC 2.1.1.45). Catalysed by thymidylate synthase: thyA (BTB_c22680).
* Dihydrofolate <=> Tetrahydrofolate. Tetrahydrofolate + NAD+ <=> Dihydrofolate + NADH + H+ (R00936, EC 1.5.1.3). Catalysed by dihydrofolate reductase: dfrD (BTB_c22690).
* Dihydrofolate <=> Tetrahydrofolate. Tetrahydrofolate + NADP+ <=> Dihydrofolate + NADPH + H+ (R00939, EC 1.5.1.3). Catalysed by dihydrofolate reductase: dfrD.
* 5,10-Methylenetetrahydrofolate => 5-Methyltetrahydrofolate. 5-Methyltetrahydrofolate + NAD+ <=> 5,10-Methylenetetrahydrofolate + NADH + H+ (R07168, EC 1.5.1.54). Catalysed by methionine synthase / methylenetetrahydrofolate reductase (NADH): yitJ.
* 5,10-Methenyltetrahydrofolate => Folinic acid. Folinic acid <=> 5,10-Methenyltetrahydrofolate + H2O (R02300, EC 2.1.2.10). Catalysed by glycine cleavage system T protein (aminomethyltransferase): gcvT.
* Folinic acid => 5,10-Methenyltetrahydrofolate. ATP + Folinic acid + H+ <=> ADP + Orthophosphate + 5,10-Methenyltetrahydrofolate (R02301, EC 6.3.3.2). Catalysed by 5-formyltetrahydrofolate cyclo-ligase: BTB_c44080.
* 5,10-Methenyltetrahydrofolate => Tetrahydrofolate. 5'-Phosphoribosylglycinamide + 5,10-Methenyltetrahydrofolate + H2O <=> 5'-Phosphoribosyl-N-formylglycinamide + Tetrahydrofolate (R04326, EC 2.1.2.2). Catalysed by phosphoribosylglycinamide formyltransferase 1: purN (BTB_c03460).
* 10-Formyltetrahydrofolate <=> Tetrahydrofolate. 10-Formyltetrahydrofolate + 5'-Phosphoribosylglycinamide <=> Tetrahydrofolate + 5'-Phosphoribosyl-N-formylglycinamide (R04325, EC 2.1.2.2). Catalysed by phosphoribosylglycinamide formyltransferase 1: purN.
* 10-Formyltetrahydrofolate <=> Tetrahydrofolate. 10-Formyltetrahydrofolate + 1-(5'-Phosphoribosyl)-5-amino-4-imidazolecarboxamide <=> Tetrahydrofolate + 1-(5'-Phosphoribosyl)-5-formamido-4-imidazolecarboxamide (R04560, EC 2.1.2.3). Catalysed by phosphoribosylaminoimidazolecarboxamide formyltransferase / IMP cyclohydrolase: purH (BTB_c03470).
* Folate => Tetrahydrofolate. Tetrahydrofolate + 2 NAD+ <=> Folate + 2 NADH + 2 H+ (R00937, EC 1.5.1.3). Catalysed by dihydrofolate reductase: dfrD.
* Folate => Tetrahydrofolate. Tetrahydrofolate + 2 NADP+ <=> Folate + 2 NADPH + 2 H+ (R00940, EC 1.5.1.3). Catalysed by dihydrofolate reductase: dfrD.
* Folate <=> Dihydrofolate. Dihydrofolate + NAD+ <=> Folate + NADH + H+ (R02235, EC 1.5.1.3). Catalysed by dihydrofolate reductase: dfrD.
* Folate <=> Dihydrofolate. Dihydrofolate + NADP+ <=> Folate + NADPH + H+ (R02236, EC 1.5.1.3). Catalysed by dihydrofolate reductase: dfrD.

[Other genes on the map]
* gcvPA (BTB_c43680): putative glycine dehydrogenase subunit 1 [K00282; EC 1.4.4.2]
* gcvPB (BTB_c43670): putative glycine dehydrogenase subunit 2 [K00283; EC 1.4.4.2]
* acoL (BTB_c28900): dihydrolipoyl dehydrogenase AcoL [K00382; EC 1.8.1.4]
* pdhD (BTB_c41030): dihydrolipoyl dehydrogenase PdhD [K00382; EC 1.8.1.4]
* bfmBC (BTB_c43040): dihydrolipoyl dehydrogenase [K00382; EC 1.8.1.4]
* gcvH (BTB_c52140): glycine cleavage system H protein GcvH [K02437]

The pathway described above: One carbon pool by folate - Bacillus thuringiensis Bt407
KEGG pathway btg00670
Class: Metabolism > Metabolism of cofactors and vitamins

[Modules complete in this genome]
* Tetrahydrofolate biosynthesis, GTP => THF (M00126)
* C1-unit interconversion, prokaryotes (M00140)
* Glycine cleavage system (M00621)
